# Biosynthesis of amino acids - Monopterus albus (swamp eel)
KEGG pathway malb01230
Organism: Monopterus albus (swamp eel) (Eukaryotes > Animals > Fishes > other Teleostei)
Projected from a reference pathway through KEGG orthologs, so not all of it need apply to this organism.
Class: Pathway map

Glycolysis, core module involving three-carbon compounds (module M00002, complete in this genome)
(1) Glycerone phosphate <=> D-Glyceraldehyde 3-phosphate. D-Glyceraldehyde 3-phosphate <=> Glycerone phosphate (R01015, EC 5.3.1.1). Catalysed by triosephosphate isomerase (TIM): tpi1b (109966244), 109968857.
(2) D-Glyceraldehyde 3-phosphate <=> 3-Phospho-D-glyceroyl phosphate. D-Glyceraldehyde 3-phosphate + Orthophosphate + NAD+ <=> 3-Phospho-D-glyceroyl phosphate + NADH + H+ (R01061, EC 1.2.1.12). Catalysed by glyceraldehyde 3-phosphate dehydrogenase (phosphorylating): gapdh (109966231).
(3) 3-Phospho-D-glyceroyl phosphate <=> 3-Phospho-D-glycerate. ATP + 3-Phospho-D-glycerate <=> ADP + 3-Phospho-D-glyceroyl phosphate (R01512, EC 2.7.2.3). Catalysed by phosphoglycerate kinase: pgk1 (109959292).
(4) 3-Phospho-D-glycerate <=> 2-Phospho-D-glycerate. 2-Phospho-D-glycerate <=> 3-Phospho-D-glycerate (R01518, EC 5.4.2.11). Catalysed by 2,3-bisphosphoglycerate-dependent phosphoglycerate mutase: pgam1b (109957810), 109961103, pgam2 (109965661).
(5) 2-Phospho-D-glycerate <=> Phosphoenolpyruvate. 2-Phospho-D-glycerate <=> Phosphoenolpyruvate + H2O (R00658, EC 4.2.1.11). Catalysed by enolase 1/2/3: eno3 (109952449), eno1b (109959072), eno2 (109966147), 109968883, eno1a (109970496); enolase 4: eno4 (109964364).
(6) Phosphoenolpyruvate => Pyruvate. ATP + Pyruvate <=> ADP + Phosphoenolpyruvate (R00200, EC 2.7.1.40). Catalysed by pyruvate kinase: pkma (109955836), pklr (109970239), pkmb (109974045).

Pentose phosphate pathway, non-oxidative phase, fructose-6P => ribose-5P (module M00007, complete in this genome)
(1) D-Fructose 6-phosphate + D-Glyceraldehyde 3-phosphate <=> D-Erythrose 4-phosphate + D-Xylulose 5-phosphate (R01067, EC 2.2.1.1). Catalysed by transketolase: tktb (109969472), tkta (109971149).
(2) D-Erythrose 4-phosphate + D-Fructose 6-phosphate <=> Sedoheptulose 7-phosphate + D-Glyceraldehyde 3-phosphate. Sedoheptulose 7-phosphate + D-Glyceraldehyde 3-phosphate <=> D-Erythrose 4-phosphate + D-Fructose 6-phosphate (R08575, EC 2.2.1.2). Catalysed by transaldolase: taldo1 (109965067).
(3) Sedoheptulose 7-phosphate + D-Glyceraldehyde 3-phosphate <=> D-Ribose 5-phosphate + D-Xylulose 5-phosphate (R01641, EC 2.2.1.1). Catalysed by transketolase: tktb, tkta.
(4) D-Xylulose 5-phosphate <=> D-Ribulose 5-phosphate. D-Ribulose 5-phosphate <=> D-Xylulose 5-phosphate (R01529, EC 5.1.3.1). Catalysed by ribulose-phosphate 3-epimerase: rpe (109951363).
(5) D-Ribulose 5-phosphate <=> D-Ribose 5-phosphate. D-Ribose 5-phosphate <=> D-Ribulose 5-phosphate (R01056, EC 5.3.1.6). Catalysed by ribose 5-phosphate isomerase A: rpia (109962474).

Citrate cycle, first carbon oxidation, oxaloacetate => 2-oxoglutarate (module M00010, complete in this genome)
(1) Oxaloacetate + Acetyl-CoA => Citrate. Citrate + CoA <=> Acetyl-CoA + H2O + Oxaloacetate (R00351, EC 2.3.3.1). Catalysed by citrate synthase: cs (109970324).
(2) Citrate => Isocitrate. Citrate <=> cis-Aconitate + H2O (R01325, EC 4.2.1.3). Catalysed by aconitate hydratase: 109952657, aco1 (109957264), aco2 (109971836). Then: Isocitrate <=> cis-Aconitate + H2O (R01900, EC 4.2.1.3). Catalysed by aconitate hydratase: 109952657, aco1, aco2. Alternatively: Citrate <=> Isocitrate (R01324, EC 4.2.1.3). Catalysed by aconitate hydratase: 109952657, aco1, aco2.
(3) Isocitrate => 2-Oxoglutarate. Isocitrate + NADP+ <=> Oxalosuccinate + NADPH + H+ (R01899, EC 1.1.1.42). Catalysed by isocitrate dehydrogenase: idh2 (109967183), 109971574, idh1 (109971637). Then: Oxalosuccinate <=> 2-Oxoglutarate + CO2 (R00268, EC 1.1.1.42). Catalysed by isocitrate dehydrogenase: idh2, 109971574, idh1. Alternatively: Isocitrate + NADP+ <=> 2-Oxoglutarate + CO2 + NADPH + H+ (R00267, EC 1.1.1.42). Catalysed by isocitrate dehydrogenase: idh2, 109971574, idh1. Alternatively: Isocitrate + NAD+ <=> 2-Oxoglutarate + CO2 + NADH + H+ (R00709, EC 1.1.1.41). Catalysed by isocitrate dehydrogenase (NAD+): idh3b (109956184), idh3a (109961643), idh3g (109972176).

Serine biosynthesis, glycerate-3P => serine (module M00020, complete in this genome)
(1) 3-Phospho-D-glycerate <=> 3-Phosphonooxypyruvate. 3-Phospho-D-glycerate + NAD+ <=> 3-Phosphonooxypyruvate + NADH + H+ (R01513, EC 1.1.1.95). Catalysed by D-3-phosphoglycerate dehydrogenase / 2-oxoglutarate reductase: phgdh (109958150).
(2) 3-Phosphonooxypyruvate <=> O-Phospho-L-serine. O-Phospho-L-serine + 2-Oxoglutarate <=> 3-Phosphonooxypyruvate + L-Glutamate (R04173, EC 2.6.1.52). Catalysed by phosphoserine aminotransferase: psat1 (109956498).
(3) O-Phospho-L-serine => L-Serine. O-Phospho-L-serine + H2O <=> L-Serine + Orthophosphate (R00582, EC 3.1.3.3). Catalysed by phosphoserine phosphatase: psph (109960228).

Proline biosynthesis, glutamate => proline (module M00015, complete in this genome)
(1) L-Glutamate => L-Glutamyl 5-phosphate. ATP + L-Glutamate <=> ADP + L-Glutamyl 5-phosphate (R00239, EC 2.7.2.11). Catalysed by delta-1-pyrroline-5-carboxylate synthetase: aldh18a1 (109962616).
(2) L-Glutamyl 5-phosphate => L-Glutamate 5-semialdehyde. L-Glutamate 5-semialdehyde + Orthophosphate + NADP+ <=> L-Glutamyl 5-phosphate + NADPH + H+ (R03313, EC 1.2.1.41). Catalysed by delta-1-pyrroline-5-carboxylate synthetase: aldh18a1.
(3) L-Glutamate 5-semialdehyde => (S)-1-Pyrroline-5-carboxylate. L-Glutamate 5-semialdehyde <=> (S)-1-Pyrroline-5-carboxylate + H2O (R03314). Non-enzymatic.
(4) (S)-1-Pyrroline-5-carboxylate => L-Proline. L-Proline + NADP+ <=> (S)-1-Pyrroline-5-carboxylate + NADPH + H+ (R01251, EC 1.5.1.2). Catalysed by pyrroline-5-carboxylate reductase: pycr1b (109958022), pycr3 (109961235), pycr1a (109972243).

Arginine biosynthesis, ornithine => arginine (module M00844, complete in this genome)
(1) Carbamoyl phosphate + L-Ornithine => L-Citrulline. Carbamoyl phosphate + L-Ornithine <=> Orthophosphate + L-Citrulline (R01398, EC 2.1.3.3). Catalysed by ornithine carbamoyltransferase: otc (109965355).
(2) L-Citrulline + L-Aspartate => N-(L-Arginino)succinate. ATP + L-Citrulline + L-Aspartate <=> AMP + Diphosphate + N-(L-Arginino)succinate (R01954, EC 6.3.4.5). Catalysed by argininosuccinate synthase: ass1 (109960664).
(3) N-(L-Arginino)succinate => L-Arginine + Fumarate. N-(L-Arginino)succinate <=> Fumarate + L-Arginine (R01086, EC 4.3.2.1). Catalysed by argininosuccinate lyase: asl (109970437).

Cysteine biosynthesis, homocysteine + serine => cysteine (module M00338, complete in this genome)
(1) L-Serine + L-Homocysteine => L-Cystathionine. L-Serine + L-Homocysteine <=> L-Cystathionine + H2O (R01290, EC 4.2.1.22). Catalysed by cystathionine beta-synthase: cbsa (109960512).
(2) L-Cystathionine => L-Cysteine. L-Cystathionine + H2O <=> L-Cysteine + Ammonia + 2-Oxobutanoate (R01001, EC 4.4.1.1). Catalysed by cystathionine gamma-lyase: cth (109958292).

Further reactions
* 3-Methyl-2-oxobutanoic acid <=> L-Valine. L-Valine + 2-Oxoglutarate <=> 3-Methyl-2-oxobutanoic acid + L-Glutamate (R01214, EC 2.6.1.42). Catalysed by branched-chain amino acid aminotransferase: bcat2 (109963195).
* (S)-3-Methyl-2-oxopentanoic acid <=> L-Isoleucine. L-Isoleucine + 2-Oxoglutarate <=> (S)-3-Methyl-2-oxopentanoic acid + L-Glutamate (R02199, EC 2.6.1.42). Catalysed by branched-chain amino acid aminotransferase: bcat2.
* L-Homocysteine => L-Methionine. 5-Methyltetrahydrofolate + L-Homocysteine <=> Tetrahydrofolate + L-Methionine (R00946, EC 2.1.1.13). Catalysed by 5-methyltetrahydrofolate--homocysteine methyltransferase: mtr (109966693).
* L-Threonine => 2-Oxobutanoate. L-Threonine <=> 2-Oxobutanoate + Ammonia (R00996, EC 4.3.1.19). Catalysed by L-serine/L-threonine ammonia-lyase: sds (109954894), sdsl (109973684).
* L-Methionine => S-Adenosyl-L-methionine. Orthophosphate + Diphosphate + S-Adenosyl-L-methionine <=> ATP + L-Methionine + H2O (R00177, EC 2.5.1.6). Catalysed by S-adenosylmethionine synthetase: 109951201, mat2ab (109961602), mat1a (109961976), mat2aa (109963497), mat2b (109967971).
* N-Acetylornithine => L-Ornithine. N-Acetylornithine + H2O <=> Acetate + L-Ornithine (R00669, EC 3.5.1.14). Catalysed by aminoacylase: acy1 (109952383).
* L-Arginine => L-Ornithine + Urea. L-Arginine + H2O <=> L-Ornithine + Urea (R00551, EC 3.5.3.1). Catalysed by arginase: arg1 (109969653), arg2 (109973376).
* D-Fructose 6-phosphate <=> D-Fructose 1,6-bisphosphate. ATP + D-Fructose 6-phosphate <=> ADP + D-Fructose 1,6-bisphosphate (R00756, EC 2.7.1.11). Catalysed by 6-phosphofructokinase 1: pfkmb (109956115), pfkla (109957147), pfkpa (109965124), pfkpb (109967100), 109971225.
* D-Fructose 1,6-bisphosphate <=> D-Glyceraldehyde 3-phosphate. D-Fructose 1,6-bisphosphate <=> Glycerone phosphate + D-Glyceraldehyde 3-phosphate (R01068, EC 4.1.2.13). Catalysed by fructose-bisphosphate aldolase, class I: 109953455, aldocb (109959229), aldoca (109972102), 109974303.
* Phenylpyruvate => L-Phenylalanine. L-Phenylalanine + 2-Oxoglutarate <=> Phenylpyruvate + L-Glutamate (R00694, EC 2.6.1.1). Catalysed by aspartate aminotransferase, cytoplasmic: got1l1 (109954914), got1 (109961150), 109973893; aspartate aminotransferase, mitochondrial: got2 (109965843).
* 3-(4-Hydroxyphenyl)pyruvate => L-Tyrosine. L-Tyrosine + 2-Oxoglutarate <=> 3-(4-Hydroxyphenyl)pyruvate + L-Glutamate (R00734, EC 2.6.1.1). Catalysed by aspartate aminotransferase, cytoplasmic: got1l1, got1, 109973893; aspartate aminotransferase, mitochondrial: got2.
* D-Ribose 5-phosphate => 5-Phospho-alpha-D-ribose 1-diphosphate. ATP + D-Ribose 5-phosphate <=> AMP + 5-Phospho-alpha-D-ribose 1-diphosphate (R01049, EC 2.7.6.1). Catalysed by ribose-phosphate pyrophosphokinase: prps2 (109960553), prps1b (109968405).
* Pyruvate => Oxaloacetate. ATP + Pyruvate + HCO3- <=> ADP + Orthophosphate + Oxaloacetate (R00344, EC 6.4.1.1). Catalysed by pyruvate carboxylase: pcxb (109965818).
* L-Aspartate <=> Oxaloacetate. L-Aspartate + 2-Oxoglutarate <=> Oxaloacetate + L-Glutamate (R00355, EC 2.6.1.1). Catalysed by aspartate aminotransferase, cytoplasmic: got1l1, got1, 109973893; aspartate aminotransferase, mitochondrial: got2.
* L-Glutamate => L-Glutamine. ATP + L-Glutamate + Ammonia <=> ADP + Orthophosphate + L-Glutamine (R00253, EC 6.3.1.2). Catalysed by glutamine synthetase: glula (109957714), glulb (109965672), 109970913.
* L-Threonine <=> Glycine. L-Threonine <=> Glycine + Acetaldehyde (R00751, EC 4.1.2.48). Catalysed by threonine aldolase: tha1 (109963024).
* Glycine <=> L-Serine. 5,10-Methylenetetrahydrofolate + Glycine + H2O <=> Tetrahydrofolate + L-Serine (R00945, EC 2.1.2.1). Catalysed by glycine hydroxymethyltransferase: shmt1 (109952648), shmt2 (109970355).
* L-Serine => Pyruvate. L-Serine <=> Pyruvate + Ammonia (R00220, EC 4.3.1.17, 4.3.1.19). Catalysed by L-serine/L-threonine ammonia-lyase: sds, sdsl.
* 2-Oxoglutarate <=> L-Glutamate. L-Alanine + 2-Oxoglutarate <=> Pyruvate + L-Glutamate (R00258, EC 2.6.1.2). Catalysed by alanine transaminase: gpt (109955358), 109957648, si:ch211-217a12.1 (109965547), 109975030.
* (S)-1-Pyrroline-5-carboxylate => L-Proline. L-Proline + NAD+ <=> (S)-1-Pyrroline-5-carboxylate + NADH + H+ (R01248, EC 1.5.1.2). Catalysed by pyrroline-5-carboxylate reductase: pycr1b, pycr3, pycr1a.
* L-Phenylalanine => L-Tyrosine. Tetrahydrobiopterin + L-Phenylalanine + Oxygen <=> Dihydrobiopterin + L-Tyrosine + H2O (R01795, EC 1.14.16.1). Catalysed by phenylalanine-4-hydroxylase: pah (109967837).
* L-Leucine <=> 4-Methyl-2-oxopentanoate. L-Leucine + 2-Oxoglutarate <=> 4-Methyl-2-oxopentanoate + L-Glutamate (R01090, EC 2.6.1.42). Catalysed by branched-chain amino acid aminotransferase: bcat2.

Modules complete in this genome
* Serine biosynthesis, glycerate-3P => serine (M00020)
* Cysteine biosynthesis, homocysteine + serine => cysteine (M00338)
* Citrate cycle, first carbon oxidation, oxaloacetate => 2-oxoglutarate (M00010)
* Glycolysis, core module involving three-carbon compounds (M00002)
* PRPP biosynthesis, ribose-5P => PRPP (M00005)
* Pentose phosphate pathway, non-oxidative phase, fructose-6P => ribose-5P (M00007)
* Proline biosynthesis, glutamate => proline (M00015)
* Arginine biosynthesis, ornithine => arginine (M00844)
